One subsystem of AGORA2 Escherichia coli TW10828, a genome-scale metabolic model of Escherichia coli TW10828, version 2.01: 24 reactions and 21 genes.

- chorismate + L-glutamine -> 4-amino-4-deoxychorismate + L-glutamate in the cytosol. 4-amino-4-deoxychorismate synthase (EC 2.6.1.85), encoded by 913089.3.157_22.peg or 913089.3.2567_21.peg. MetaNetX MNXR30623.
- 4-amino-4-deoxychorismate -> 4-Aminobenzoate + H+ + Pyruvate in the cytosol. 4-aminobenzoate synthase (EC 4.1.3.38), encoded by 913089.3.3376.peg. MetaNetX MNXR467.
- 2-Amino-4-hydroxy-6-hydroxymethyl-7,8-dihydropteridine + 4-Aminobenzoate -> Dihydropteroate + H2O in the cytosol. dihydropteroate synthase (EC 2.5.1.15), encoded by TW10828_RS0102435. MetaNetX MNXR1587.
- ATP + Dihydropteroate + L-glutamate -> ADP + 7,8-Dihydrofolate + H+ + phosphate in the cytosol. dihydrofolate synthase (EC 6.3.2.12), encoded by 913089.3.1970_11_19.peg. MetaNetX MNXR32670.
- 7,8-Dihydrofolate + NADP+ <-> Folate + NADPH in the cytosol. dihydrofolate reductase (EC 1.5.1.3), encoded by TW10828_RS0115135 or (TW10828_RS1000000130925 or TW10828_RS0116045). MetaNetX MNXR2269.
- 7,8-Dihydrofolate + H+ + NADPH <-> NADP+ + 5,6,7,8-Tetrahydrofolate in the cytosol. Dihydrofolate Reductase (EC 1.5.1.3), encoded by 913089.3.3163_12.peg or 913089.3.3164_12.peg. Rhea 15012; KEGG R00939; MetaNetX MNXR97401.
- ATP + L-glutamate + 5,6,7,8-Tetrahydrofolate -> ADP + H+ + phosphate + Tetrahydrofolyl-[Glu](2) in the cytosol. TetrahydrofolateL-glutamate gamma-ligase (ADP-forming) (EC 6.3.2.17), encoded by 913089.3.1970_11_19.peg. MetaNetX MNXR82872.
- 2-Amino-4-hydroxy-6-hydroxymethyl-7,8-dihydropteridine diphosphate + 4-Aminobenzoate -> Dihydropteroate + Diphosphate in the cytosol. dihydropteroate synthase (EC 2.5.1.15), encoded by 913089.3.486.peg. MetaNetX MNXR69004.
- 10-Formyltetrahydrofolate + ATP + 4 L-glutamate -> 10-formyltetrahydrofolate-[Glu](5) + ADP + 3 H2O + H+ + phosphate in the cytosol. Folylpolyglutamate Synthetase (10Fthf) (EC 6.3.2.17), encoded by TW10828_RS0110025 and TW10828_RS0110025. MetaNetX MNXR81305.
- 7,8-dihydroneopterin 3-triphosphate(4-) + 3 H2O -> Dihydroneopterin + 2 H+ + 3 phosphate in the cytosol. alkaline phosphatase (Dihydroneopterin) (EC 3.1.3.1), encoded by TW10828_RS0101365. MetaNetX MNXR603.
- Dihydroneopterin -> 2-Amino-4-hydroxy-6-hydroxymethyl-7,8-dihydropteridine + glycolaldehyde in the cytosol. dihydroneopterin aldolase (EC 4.1.2.25), encoded by 913089.3.1199_7.peg. MetaNetX MNXR1567.
- 2-Amino-4-hydroxy-6-hydroxymethyl-7,8-dihydropteridine + ATP -> 2-Amino-4-hydroxy-6-hydroxymethyl-7,8-dihydropteridine diphosphate + AMP + H+ in the cytosol. 2-amino-4-hydroxy-6-hydroxymethyldihydropteridine diphosphokinase (EC 2.7.6.3), encoded by 913089.3.3065.peg. MetaNetX MNXR55638.
- meso-2,6-Diaminoheptanedioate + H2O + NADP+ <-> H+ + L-2-Amino-6-oxopimelate + NADPH + Ammonium in the cytosol. Meso-diaminopimelate D-dehydrogenase (EC 1.4.1.16), encoded by 913089.3.3655.peg. MetaNetX MNXR93769.
- 7,8-dihydroneopterin 3-triphosphate(4-) + H2O -> Dihydroneopterin monophosphate + H+ + Diphosphate in the cytosol. Dihydroneopterin triphosphate pyrophosphatase (EC 3.6.1.-), no gene assigned. MetaNetX MNXR1717.
- Dihydroneopterin monophosphate + H2O -> Dihydroneopterin + phosphate in the cytosol. Dihydroneopterin monophosphate dephosphorylase (EC 3.6.1.-), no gene assigned. MetaNetX MNXR1716.
- 5-formyltetrahydrofolate(2-) + ATP -> ADP + 5,10-Methenyltetrahydrofolate + phosphate in the cytosol. 5-Formethyltetrahydrofolate Cyclo-Ligase (EC 6.3.3.2), encoded by TW10828_RS0118030. Rhea 10491; KEGG R02301; MetaNetX MNXR99668.
- H2O + 5,10-Methenyltetrahydrofolate <-> 10-Formyltetrahydrofolate + H+ in the cytosol. Methenyltetrahydrofolate Cyclohydrolase (EC 3.5.4.9), encoded by TW10828_RS0121185 and TW10828_RS0121185. Rhea 23703; KEGG R01655; MetaNetX MNXR101748.
- 10-Formyltetrahydrofolate + H2O -> Formate + H+ + 5,6,7,8-Tetrahydrofolate in the cytosol. formyltetrahydrofolate deformylase (EC 3.5.1.10), encoded by TW10828_RS0107355. MetaNetX MNXR2317.
- 5,10-Methylenetetrahydrofolate + NADP+ <-> 5,10-Methenyltetrahydrofolate + NADPH in the cytosol. Methylenetetrahydrofolate Dehydrogenase (NADP) (EC 1.5.1.5), encoded by TW10828_RS0121185 and TW10828_RS0121185. Rhea 22815; KEGG R01220; MetaNetX MNXR101749.
- 5-Methyltetrahydrofolate + NADP+ <-> 2 H+ + 5,10-Methylenetetrahydrofolate + NADPH in the cytosol. methylenetetrahydrofolate reductase NADPH2 (EC 1.5.1.20), encoded by TW10828_RS0120530. MetaNetX MNXR3645.
- GTP + H2O -> Formamidopyrimidine nucleoside triphosphate in the cytosol. GTP 7, 8-8, 9-Dihydrolase (EC 3.5.4.16), encoded by TW10828_RS0109270. MetaNetX MNXR2834.
- Formamidopyrimidine nucleoside triphosphate + H2O -> 2,5-Diaminopyrimidine nucleoside triphosphate + Formate + H+ in the cytosol. Formamidopyrimidine Nucleoside Triphosphate 7, 8-8, 9-Dihydrolase (EC 3.5.4.16), encoded by TW10828_RS0109270. MetaNetX MNXR85297.
- 2,5-Diaminopyrimidine nucleoside triphosphate -> 2,5-Diamino-6-(5-triphosphoryl-3,4-trihydroxy-2-oxopentyl)- amino-4-oxopyrimidine in the cytosol. GTP 7, 8-8, 9-Dihydrolase (EC 3.5.4.16), encoded by TW10828_RS0109270. MetaNetX MNXR74388.
- 7,8-dihydroneopterin 3-triphosphate(4-) + H2O -> 2,5-Diamino-6-(5-triphosphoryl-3,4-trihydroxy-2-oxopentyl)- amino-4-oxopyrimidine in the cytosol. 2-Amino-4-Hydroxy-6- (Erythro-1, 2, 3-Trihydroxypropyl) Dihydropteridine Triphosphate 7, 8-8, 9-Dihydrolase (EC 3.5.4.16), encoded by TW10828_RS0109270. MetaNetX MNXR74304.

Subsystem: Folate metabolism